Nucleotide Metabolism in an organism or community that the file does not name
Subsystem of SRR9220600.asm1 (Gibbons-Lab/2021_microbiome_course_data), a genome-scale metabolic model of an organism or community that the file does not name. It holds 47 reactions and 19 genes.
The model file names no subsystems; reactions are grouped by the subsystem or pathway that their identifiers have in BiGG, VMH, KEGG or MetaCyc, so a group may be only a fragment of its pathway.

1. Adenylate kinase (Inorganic triphosphate) (ADK2), EC 2.7.4.3
   AMP + Inorganic triphosphate <-> ADP + Diphosphate  (cytosol)
   Genes: k141_92_9
   MetaNetX MNXR95451

2. Adenylate kinase (Inorganic triphosphate) (ADK2_1)
   AMP + Inorganic triphosphate <-> ADP + Diphosphate  (cytosol)
   Genes: k141_92_9

3. NCAIR synthetase and NCAIR mutase (AIRC4)
   5-amino-1-(5-phospho-D-ribosyl)imidazole + ATP + Bicarbonate -> 5-amino-1-(5-phospho-D-ribosyl)imidazole-4-carboxylate + ADP + H+ + Phosphate  (cytosol)
   Genes: k141_92_50 and k141_92_51

4. ATP pyridoxal 5'-phosphotransferase (ATPX5P)
   ATP + Pyridoxamine -> ADP + Pyridoxamine 5'-phosphate + H+  (cytosol)
   Genes: k141_68_324

5. Carbamate kinase (CBMKr2)
   ATP + CO2 + Ammonium -> ADP + Carbamoyl phosphate + 2 H+  (cytosol)
   Genes: k141_35_112

6. Aspartate carbamoyltransferase (ASPCT_2)
   L-Aspartate + Carbamoyl phosphate -> N-Carbamoyl-L-aspartate + H+ + Phosphate  (cytosol)
   Genes: k141_85_37

7. DTTP cytidine 5'-phosphotransferase (CDDTPP)
   Cytidine + DTTP <-> CMP + DTDP + H+  (cytosol)
   Genes: k141_68_291

8. CTP synthase  NH3 (CTPS1), EC 6.3.4.2
   ATP + Ammonium + UTP -> ADP + CTP + 2 H+ + Phosphate  (cytosol)
   Genes: k141_35_10
   Rhea 16597, 16598; KEGG R00571; MetaNetX MNXR96944

9. Cytidine kinase (ATP) (CYTDK1_1)
   ATP + Cytidine -> ADP + CMP + H+  (cytosol)
   Genes: k141_68_291

10. Cytidine kinase (GTP) (CYTDK2_1)
   Cytidine + GTP -> CMP + GDP + H+  (cytosol)
   Genes: k141_68_291

11. Cytidylate kinase (dCMP,dGTP) (CYTK11_1)
   Cytidine + DGTP <-> CMP + DGDP + H+  (cytosol)
   Genes: k141_68_291

12. DATP cytidine 5'-phosphotransferase (DACTPP)
   Cytidine + DATP -> CMP + DADP + H+  (cytosol)
   Genes: k141_68_291

13. DATP uridine 5'-phosphotransferase (DAUPP)
   DATP + Uridine -> DADP + UMP + H+  (cytosol)
   Genes: k141_68_291

14. DCTP cytidine 5'-phosphotransferase (DCPP)
   Cytidine + DCTP -> CMP + DCDP + H+  (cytosol)
   Genes: k141_68_291

15. DGTP uridine 5'-phosphotransferase (DGUPP)
   DGTP + Uridine -> DGDP + UMP + H+  (cytosol)
   Genes: k141_68_291

16. Dihydoorotic acid dehydrogenase NAD (DHORD6)
   (S)-Dihydroorotate + NAD+ -> H+ + NADH + Orotate  (cytosol)
   Genes: k141_88_79

17. Deoxyribokinase (DRBK_1)
   ATP + Deoxyribose -> 2-Deoxy-D-ribose 5-phosphate + ADP + H+  (cytosol)
   Genes: k141_36_148

18. DTTP uridine 5'-phosphotransferase (DTUPP)
   DTTP + Uridine -> DTDP + UMP + H+  (cytosol)
   Genes: k141_68_291

19. DUTP cytidine 5'-phosphotransferase (DUCYTP)
   Cytidine + DUTP -> CMP + DUDP + H+  (cytosol)
   Genes: k141_68_291

20. DUTP diphosphatase (DUTPDP_1)
   DUTP + H2O -> DUMP + Diphosphate + H+  (cytosol)
   Genes: k141_36_32

21. 5'-nucleotidase (dUMP) (NTD1_1)
   DUMP + H2O -> Deoxyuridine + Phosphate  (cytosol)
   Genes: k141_92_15

22. Deoxyuridine phosphorylase (DURIPP_1)
   Deoxyuridine + Phosphate <-> 2-Deoxy-D-ribose 1-phosphate + Uracil  (cytosol)
   Genes: k141_39_61 or k141_39_63

23. Purine-nucleoside phosphorylase (Deoxyadenosine) (PUNP2_1)
   Deoxyadenosine + Phosphate <-> 2-Deoxy-D-ribose 1-phosphate + Adenine  (cytosol)
   Genes: k141_39_63

24. Purine-nucleoside phosphorylase (Deoxyguanosine) (PUNP4_1)
   Deoxyguanosine + Phosphate <-> 2-Deoxy-D-ribose 1-phosphate + Guanine  (cytosol)
   Genes: k141_39_63

25. Purine-nucleoside phosphorylase (Deoxyinosine) (PUNP6_1)
   Deoxyinosine + Phosphate <-> 2-Deoxy-D-ribose 1-phosphate + Hypoxanthine  (cytosol)
   Genes: k141_39_63

26. Purine-nucleoside phosphorylase (Inosine) (PUNP5_1)
   Inosine + Phosphate <-> Hypoxanthine + Alpha-D-Ribose 1-phosphate  (cytosol)
   Genes: k141_39_63

27. Purine-nucleoside phosphorylase (Adenosine) (PUNP1_1)
   Adenosine + Phosphate <-> Adenine + Alpha-D-Ribose 1-phosphate  (cytosol)
   Genes: k141_39_63

28. Purine-nucleoside phosphorylase (Xanthosine) (PUNP7_1)
   Phosphate + Xanthosine <-> Alpha-D-Ribose 1-phosphate + Xanthine  (cytosol)
   Genes: k141_39_63

29. Pyrimidine-nucleoside phosphorylase (cytosine) (PYNP1_1)
   Cytidine + Phosphate <-> Cytosine + Alpha-D-Ribose 1-phosphate  (cytosol)
   Genes: k141_39_61

30. DUTP uridine 5'-phosphotransferase (DUUPP)
   DUTP + Uridine -> DUDP + UMP + H+  (cytosol)
   Genes: k141_68_291

31. Glutamyl-tRNA synthetase (GLUTRS_3)
   ATP + L-Glutamate + TRNA (Glu) -> AMP + L-Glutamyl-tRNA(Glu) + Diphosphate  (cytosol)
   Genes: k141_68_600

32. 5-Methylcytosine aminohydrolase (MCSNAH), EC 3.5.4.1
   5-Methylcytosine + H2O + H+ -> Ammonium + Thymine  (cytosol)
   Genes: k141_63_153 or k141_90_77
   Rhea 30759, 30760; KEGG R01411; MetaNetX MNXR101425

33. Nucleoside triphosphate pyrophosphorylase (ditp) (NTPP10_1)
   DITP(4-) + H2O -> DIMP C10H12N4O7P + Diphosphate + H+  (cytosol)
   Genes: k141_30_50

34. Nucleoside triphosphate pyrophosphorylase (xtp) (NTPP11_1)
   H2O + XTP -> Diphosphate + Xanthosine 5'-phosphate + H+  (cytosol)
   Genes: k141_30_50

35. Nucleoside triphosphate pyrophosphorylase (dgtp) (NTPP1_1)
   DGTP + H2O -> DGMP + Diphosphate + H+  (cytosol)
   Genes: k141_30_50

36. Nucleoside triphosphate pyrophosphorylase (gtp) (NTPP2_1)
   GTP + H2O -> GMP + Diphosphate + H+  (cytosol)
   Genes: k141_30_50

37. Nucleoside triphosphate pyrophosphorylase (utp) (NTPP8_1)
   H2O + UTP -> Diphosphate + UMP + H+  (cytosol)
   Genes: k141_30_50

38. Nucleoside triphosphate pyrophosphorylase (itp) (NTPP9_1)
   H2O + ITP -> IMP + Diphosphate + H+  (cytosol)
   Genes: k141_30_50

39. Purine-nucleoside phosphorylase (Guanosine) (PUNP3_1)
   Guanosine + Phosphate -> Guanine + Alpha-D-Ribose 1-phosphate  (cytosol)
   Genes: k141_39_63

40. Pyrimidine-nucleoside phosphorylase (uracil) (PYNP2r_1)
   Phosphate + Uridine -> Alpha-D-Ribose 1-phosphate + Uracil  (cytosol)
   Genes: k141_39_61

41. UTP cytidine 5'-phosphotransferase (UCPP)
   Cytidine + UTP -> CMP + UDP + H+  (cytosol)
   Genes: k141_68_291

42. DCTP uridine 5'-phosphotransferase (UDCTPP)
   DCTP + Uridine -> DCDP + UMP + H+  (cytosol)
   Genes: k141_68_291

43. UTP uridine 5'-phosphotransferase (UDUPP)
   Uridine + UTP -> UDP + UMP + H+  (cytosol)
   Genes: k141_68_291

44. Uridine kinase (ATP:Uridine) (URIK1_1)
   ATP + Uridine -> ADP + UMP + H+  (cytosol)
   Genes: k141_68_291

45. Uridine kinase (GTP:Uridine) (URIK2_1)
   GTP + Uridine -> GDP + UMP + H+  (cytosol)
   Genes: k141_68_291

46. Uridine kinase (ITP:Uridine) (URIK3_1)
   ITP + Uridine -> IDP + UMP + H+  (cytosol)
   Genes: k141_68_291

47. ITP cytidine 5'-phosphotransferase (UUPP)
   Cytidine + ITP -> CMP + IDP + H+  (cytosol)
   Genes: k141_88_114